Arginine and proline metabolism in Caulobacter segnis (strain ATCC 21756 / DSM 7131 / JCM 7823 / NBRC 15250 / LMG 17158 / TK0059)
Subsystem of Path2Models BMID000000141925, a genome-scale metabolic model of Caulobacter segnis (strain ATCC 21756 / DSM 7131 / JCM 7823 / NBRC 15250 / LMG 17158 / TK0059). It holds 53 reactions and 82 genes.
The model assigns no subsystems; reactions are grouped by the KEGG pathway of their KEGG reaction, so a group may be only a fragment of its pathway. Arrows are two-way because the pipeline did not curate directions.

1. L-Glutamate:ammonia ligase (ADP-forming), EC 6.3.1.2
   H(+) + L-glutamine zwitterion + ADP + phosphate ⇌ NH4(+) + ATP + L-glutamate  (intracellular)
   Genes: Cseg_0816 or Cseg_0823 or Cseg_2257 or Cseg_3881 or MetaCyc_GHVG_2293_MONOMER

2. L-glutamate:NAD+ oxidoreductase (deaminating), EC 1.4.1.2, 1.4.1.3, 1.4.1.4
   H2O + NAD(+) + L-glutamate ⇌ H(+) + NADH(2-) + NH4(+) + 2-oxoglutarate  (intracellular)
   Genes: Cseg_0084 or Cseg_1459 or Cseg_4091 or Cseg_4092 or MetaCyc_GHVG_85_MONOMER

3. N2-Acetyl-L-ornithine:2-oxoglutarate aminotransferase, EC 2.6.1.11
   2-oxoglutarate + N(2)-acetyl-L-ornithine zwitterion ⇌ 2-acetamido-5-oxopentanoate + L-glutamate  (intracellular)
   Genes: Cseg_2893 or MetaCyc_GHVG_2935_MONOMER

4. N-acetyl-L-glutamate-5-semialdehyde:NADP+ 5-oxidoreductase (phosphrylating), EC 1.2.1.38
   H(+) + N-acetyl-L-gamma-glutamyl phosphate(3-) + NADPH ⇌ 2-acetamido-5-oxopentanoate + NADP(+) + phosphate  (intracellular)
   Genes: Cseg_1679 or MetaCyc_GHVG_1705_MONOMER

5. L-Proline:NADP+ 5-oxidoreductase, EC 1.5.1.2
   2 H(+) + (S)-1-pyrroline-5-carboxylate + NADPH ⇌ L-proline + NADP(+)  (intracellular)
   Genes: Cseg_0560 or MetaCyc_GHVG_571_MONOMER

6. trans-4-Hydroxy-L-proline:NADP+ 5-oxidoreductase, EC 1.5.1.12, 1.5.1.2
   H(+) + H(+) + NADPH + 1-pyrroline-3-hydroxy-5-carboxylate ⇌ NADP(+) + trans-4-hydroxy-L-proline zwitterion  (intracellular)
   Genes: Cseg_0560

7. trans-4-Hydroxy-L-proline:NAD+ 5-oxidoreductase, EC 1.5.1.12, 1.5.1.2
   H(+) + H(+) + NADH(2-) + 1-pyrroline-3-hydroxy-5-carboxylate ⇌ NAD(+) + trans-4-hydroxy-L-proline zwitterion  (intracellular)
   Genes: Cseg_0560

8. trans-4-Hydroxy-L-proline:(acceptor) oxidoreductase, EC 1.5.-.-, 1.5.1.12, 1.5.99.8
   H(+) + FADH2 + 1-pyrroline-3-hydroxy-5-carboxylate ⇌ trans-4-hydroxy-L-proline zwitterion + FAD  (intracellular)
   Genes: Cseg_0560

9. L-Proline,2-oxoglutarate:oxygen oxidoreductase (4-hydroxylating), EC 1.14.11.-, 1.14.11.2, 1.14.11.29
   CO(2) + succinate(2-) + trans-4-hydroxy-L-proline zwitterion ⇌ L-proline + 2-oxoglutarate + dioxygen  (intracellular)
   Genes: MetaCyc_GHVG_1242_MONOMER or MetaCyc_GHVG_3343_MONOMER

10. L-erythro-4-hydroxyglutamate:2-oxoglutarate aminotransferase, EC 2.6.1.1, 2.6.1.23
   2-oxoglutarate + 4-hydroxy-L-glutamate(1-) ⇌ L-glutamate + D-4-hydroxy-2-oxoglutarate  (intracellular)
   Genes: Cseg_1459 or Cseg_1985

11. D-Aspartate:2-oxoglutarate aminotransferase, EC 2.6.1.21
   4-hydroxy-L-glutamate(1-) + oxaloacetate ⇌ D-4-hydroxy-2-oxoglutarate + D-aspartate(1-)  (intracellular)
   Genes: Cseg_1985 or Cseg_1459

12. D-4-Hydroxy-2-oxoglutarate glyoxylate-lyase, EC 4.1.1.3, 4.1.2.14, 4.1.3.16
   pyruvate + glyoxylate ⇌ D-4-hydroxy-2-oxoglutarate  (intracellular)
   Genes: Cseg_1555

13. L-Glutamine amidohydrolase, EC 1.4.1.13, 1.4.7.1, 3.5.1.2, 3.5.1.38, 4.3.3.6, 6.3.5.4, 6.3.5.5
   H2O + L-glutamine zwitterion ⇌ NH4(+) + L-glutamate  (intracellular)
   Genes: Cseg_3881 or Cseg_0816 or Cseg_0823 or Cseg_2257 or MetaCyc_GHVG_960_MONOMER or MetaCyc_GHVG_978_MONOMER or MetaCyc_GHVG_2600_MONOMER or MetaCyc_GHVG_2856_MONOMER or MetaCyc_GHVG_2869_MONOMER or MetaCyc_GHVG_4149_MONOMER or MetaCyc_GHVG_3935_MONOMER or MetaCyc_GHVG_4150_MONOMER

14. acetyl-CoA:L-glutamate N-acetyltransferase, EC 2.1.4.1, 2.3.1.1
   H(+) + CoA + N-acetyl-L-glutamate(2-) ⇌ acetyl-CoA(4-) + L-glutamate  (intracellular)
   Genes: Cseg_0872 or MetaCyc_GHVG_885_MONOMER

15. N2-Acetyl-L-ornithine:L-glutamate N-acetyltransferase, EC 2.3.1.35
   L-ornithinium(1+) + N-acetyl-L-glutamate(2-) ⇌ N(2)-acetyl-L-ornithine zwitterion + L-glutamate  (intracellular)
   Genes: Cseg_0872 or MetaCyc_GHVG_885_MONOMER

16. N2-Acetyl-L-ornithine amidohydrolase, EC 3.5.1.14, 3.5.1.16
   H2O + N(2)-acetyl-L-ornithine zwitterion ⇌ L-ornithinium(1+) + acetate  (intracellular)
   Genes: Cseg_0872 or MetaCyc_GHVG_754_MONOMER

17. L-ornithine carboxy-lyase (putrescine-forming), EC 4.1.1.17
   H(+) + L-ornithinium(1+) ⇌ putrescine + CO(2)  (intracellular)
   Genes: Cseg_3776

18. N-Carbamoylputrescine amidohydrolase, EC 3.5.1.53
   2 H(+) + N-carbamoylputrescinium(1+) + H2O ⇌ putrescine + CO(2) + NH4(+)  (intracellular)
   Genes: Cseg_3941 or MetaCyc_GHVG_3996_MONOMER

19. N2-succinyl-L-arginine iminohydrolase (decarboxylating), EC 2.6.1.69, 3.5.3.23
   2 H(+) + N(2)-(3-carboxylatopropionyl)-L-arginine(1-) + 2 H2O ⇌ N(2)-succinyl-L-ornithinate(1-) + CO(2) + 2 NH4(+)  (intracellular)
   Genes: Cseg_2600 or MetaCyc_GHVG_2636_MONOMER

20. L-arginine carboxy-lyase (agmatine-forming), EC 4.1.1.19
   H(+) + L-argininium(1+) ⇌ CO(2) + agmatinium(2+)  (intracellular)

21. Agmatine iminohydrolase, EC 3.5.3.12
   H2O + agmatinium(2+) ⇌ N-carbamoylputrescinium(1+) + NH4(+)  (intracellular)
   Genes: Cseg_3942 or MetaCyc_GHVG_3997_MONOMER

22. 4-Guanidinobutanamide amidohydrolase, EC 3.5.1.4
   H2O + 4-guanidiniumylbutanamide(1+) ⇌ 4-guanidinobutanoic acid zwitterion + NH4(+)  (intracellular)
   Genes: Cseg_1263 or Cseg_1619 or MetaCyc_GHVG_1285_MONOMER or MetaCyc_GHVG_1644_MONOMER or MetaCyc_GHVG_1102_MONOMER

23. R07415, EC 1.4.3.-
   gamma-L-glutamylputrescinium(1+) + H2O + dioxygen ⇌ gamma-glutamyl-gamma-aminobutyraldehyde + NH4(+) + hydrogen peroxide  (intracellular)
   Genes: Cseg_0824 or MetaCyc_GHVG_837_MONOMER

24. R07417, EC 1.2.1.-
   H(+) + H(+) + NADH(2-) + 4-(L-gamma-glutamylamino)butanoate ⇌ gamma-glutamyl-gamma-aminobutyraldehyde + H2O + NAD(+)  (intracellular)
   Genes: Cseg_0813

25. R07418, EC 1.2.1.-
   2 H(+) + 4-(L-gamma-glutamylamino)butanoate + NADPH ⇌ gamma-glutamyl-gamma-aminobutyraldehyde + H2O + NADP(+)  (intracellular)
   Genes: Cseg_0813 or MetaCyc_GHVG_826_MONOMER

26. L-glutamate-5-semialdehyde:NADP+ 5-oxidoreductase (phosphorylating), EC 1.2.1.41
   H(+) + L-gamma-glutamyl phosphate(2-) + NADPH ⇌ L-glutamic 5-semialdehyde zwitterion + NADP(+) + phosphate  (intracellular)
   Genes: Cseg_0251 or MetaCyc_GHVG_258_MONOMER

27. R03314
   H(+) + H2O + (S)-1-pyrroline-5-carboxylate ⇌ L-glutamic 5-semialdehyde zwitterion  (intracellular)

28. 4-Aminobutyraldehyde:NAD+ oxidoreductase, EC 1.2.1.3
   H2O + 4-ammoniobutanal + NADP(+) ⇌ 2 H(+) + 4-aminobutanoate + NADPH  (intracellular)
   Genes: Cseg_0581 or Cseg_2668 or Cseg_4065

29. 4-aminobutanal:NAD+ 1-oxidoreductase, EC 1.2.1.-, 1.2.1.19, 1.2.1.3
   H2O + 4-ammoniobutanal + NAD(+) ⇌ 2 H(+) + NADH(2-) + 4-aminobutanoate  (intracellular)
   Genes: Cseg_0581 or Cseg_2668 or Cseg_4065

30. 4-(Glutamylamino)butanoate amidohydrolase, EC 3.5.1.94
   4-(L-gamma-glutamylamino)butanoate + H2O ⇌ 4-aminobutanoate + L-glutamate  (intracellular)
   Genes: MetaCyc_GHVG_834_MONOMER

31. ATP:L-glutamate 5-phosphotransferase, EC 2.7.2.11
   ATP + L-glutamate ⇌ L-gamma-glutamyl phosphate(2-) + ADP  (intracellular)
   Genes: Cseg_3842 or MetaCyc_GHVG_3896_MONOMER

32. L-Glutamate:NADP+ oxidoreductase (deaminating), EC 1.4.1.13, 1.4.1.2, 1.4.1.3, 1.4.1.4
   H2O + NADP(+) + L-glutamate ⇌ H(+) + NH4(+) + 2-oxoglutarate + NADPH  (intracellular)
   Genes: Cseg_0084 or Cseg_1459 or Cseg_4091 or Cseg_4092 or MetaCyc_GHVG_4149_MONOMER

33. N2-succinyl-L-ornithine:2-oxoglutarate 5-aminotransferase, EC 2.6.1.81
   N(2)-succinyl-L-ornithinate(1-) + 2-oxoglutarate ⇌ N-succinyl-L-glutamic 5-semialdehyde(2-) + L-glutamate  (intracellular)
   Genes: MetaCyc_GHVG_2935_MONOMER

34. glutamate putrescine ligase, EC 6.3.1.11
   H(+) + gamma-L-glutamylputrescinium(1+) + ADP + phosphate ⇌ putrescine + ATP + L-glutamate  (intracellular)
   Genes: MetaCyc_GHVG_829_MONOMER or MetaCyc_GHVG_836_MONOMER

35. N-succinyl-L-glutamate amidohydrolase, EC 3.5.1.96
   succinate(2-) + L-glutamate ⇌ N-(3-carboxylatopropanoyl)-L-glutamate(3-) + H2O  (intracellular)

36. N-succinyl-L-glutamate 5-semialdehyde:NAD+ oxidoreductase, EC 1.2.1.71
   2 H(+) + NADH(2-) + N-(3-carboxylatopropanoyl)-L-glutamate(3-) ⇌ N-succinyl-L-glutamic 5-semialdehyde(2-) + H2O + NAD(+)  (intracellular)
   Genes: Cseg_2601 or MetaCyc_GHVG_592_MONOMER or MetaCyc_GHVG_826_MONOMER or MetaCyc_GHVG_995_MONOMER or MetaCyc_GHVG_1750_MONOMER or MetaCyc_GHVG_2171_MONOMER or MetaCyc_GHVG_2382_MONOMER or MetaCyc_GHVG_2637_MONOMER or MetaCyc_GHVG_2705_MONOMER

37. L-Proline:NAD+ 5-oxidoreductase, EC 1.5.1.2, 1.5.99.8
   H(+) + H(+) + NADH(2-) + (S)-1-pyrroline-5-carboxylate ⇌ L-proline + NAD(+)  (intracellular)
   Genes: Cseg_0560

38. N4-Acetylaminobutanal:NAD+ oxidoreductase, EC 1.2.1.3
   2 H(+) + NADH(2-) + 4-acetamidobutanoate ⇌ 4-acetamidobutanal + H2O + NAD(+)  (intracellular)
   Genes: Cseg_0581 or Cseg_2668 or Cseg_4065 or MetaCyc_GHVG_592_MONOMER or MetaCyc_GHVG_826_MONOMER or MetaCyc_GHVG_995_MONOMER or MetaCyc_GHVG_1750_MONOMER or MetaCyc_GHVG_2171_MONOMER or MetaCyc_GHVG_2382_MONOMER or MetaCyc_GHVG_2705_MONOMER or MetaCyc_GHVG_4121_MONOMER

39. N-Acetylputrescine:oxygen oxidoreductase(deaminating)(flavin-containing), EC 1.4.3.4
   H(+) + NH4(+) + 4-acetamidobutanal + hydrogen peroxide ⇌ H(+) + N-acetylputrescinium + H2O + dioxygen  (intracellular)
   Genes: Cseg_0980 or Cseg_1163

40. N-(omega)-Hydroxyarginine,NADPH:oxygen oxidoreductase (nitric-oxide-forming), EC 1.14.13.165, 1.14.13.39
   H(+) + 2 H2O + 2 L-citrulline zwitterion + 2 nitric oxide + NADP(+) ⇌ 2 H(+) + 2 N(omega)-hydroxyarginine + 2 dioxygen + NADPH  (intracellular)
   Genes: MetaCyc_GHVG_131_MONOMER or MetaCyc_GHVG_3602_MONOMER

41. L-Arginine,NADPH:oxygen oxidoreductase (N-(omega)-hydroxyarginine-forming), EC 1.14.13.165, 1.14.13.39
   H(+) + dioxygen + NADPH + L-argininium(1+) ⇌ H(+) + N(omega)-hydroxyarginine + H2O + NADP(+)  (intracellular)
   Genes: MetaCyc_GHVG_131_MONOMER or MetaCyc_GHVG_3602_MONOMER

42. L-Arginine,NADPH:oxygen oxidoreductase (nitric-oxide-forming), EC 1.14.13.165, 1.14.13.39
   4 H2O + 2 L-citrulline zwitterion + 2 nitric oxide + 3 NADP(+) ⇌ H(+) + 4 dioxygen + 3 NADPH + 2 L-argininium(1+)  (intracellular)
   Genes: MetaCyc_GHVG_131_MONOMER or MetaCyc_GHVG_3602_MONOMER

43. 2-(Nomega-L-arginino)succinate arginine-lyase (fumarate-forming), EC 4.3.2.1
   L-argininium(1+) + fumarate(2-) ⇌ (N(omega)-L-arginino)succinate(1-)  (intracellular)
   Genes: Cseg_2862 or MetaCyc_GHVG_2903_MONOMER

44. L-Citrulline:L-aspartate ligase (AMP-forming), EC 6.3.4.5
   H(+) + diphosphate(3-) + AMP + (N(omega)-L-arginino)succinate(1-) ⇌ L-citrulline zwitterion + ATP + L-aspartate(1-)  (intracellular)
   Genes: Cseg_0126 or MetaCyc_GHVG_127_MONOMER

45. Carbamoyl-phosphate:L-ornithine carbamoyltransferase, EC 2.1.3.3
   H(+) + L-citrulline zwitterion + phosphate ⇌ L-ornithinium(1+) + carbamoyl phosphate(2-)  (intracellular)
   Genes: MetaCyc_GHVG_2813_MONOMER

46. Carbon-dioxide:ammonia ligase (ADP-forming,carbamate-phosphorylating), EC 6.3.4.16
   3 H(+) + carbamoyl phosphate(2-) + 2 ADP + phosphate ⇌ CO(2) + NH4(+) + H2O + 2 ATP  (intracellular)
   Genes: MetaCyc_GHVG_960_MONOMER or MetaCyc_GHVG_978_MONOMER or MetaCyc_GHVG_2856_MONOMER or MetaCyc_GHVG_2869_MONOMER

47. succinyl-CoA:L-arginine N2-succinyltransferase, EC 2.3.1.109
   H(+) + CoA + N(2)-(3-carboxylatopropionyl)-L-arginine(1-) ⇌ L-argininium(1+) + succinyl-CoA(5-)  (intracellular)
   Genes: Cseg_2602

48. R00135, EC 3.4.11.5
   H2O + a peptide ⇌ L-proline + a peptide  (intracellular)
   Genes: Cseg_0456 or Cseg_1471

49. L-proline:(acceptor) oxidoreductase, EC 1.5.99.8
   H(+) + AH2 + (S)-1-pyrroline-5-carboxylate ⇌ L-proline + an oxidized electron acceptor  (intracellular)
   Genes: Cseg_0560

50. putrescine:pyruvate aminotransferase, EC 2.6.1.-
   putrescine + pyruvate ⇌ L-alanine zwitterion + 4-ammoniobutanal  (intracellular)
   Genes: Cseg_0822

51. ATP:N-acetyl-L-glutamate 5-phosphotransferase, EC 2.7.2.8
   ATP + N-acetyl-L-glutamate(2-) ⇌ N-acetyl-L-gamma-glutamyl phosphate(3-) + ADP  (intracellular)
   Genes: Cseg_3874 or MetaCyc_GHVG_3928_MONOMER

52. Creatinine amidohydrolase, EC 3.5.2.10
   creatinine + H2O ⇌ creatine zwitterion  (intracellular)
   Genes: MetaCyc_GHVG_4119_MONOMER

53. Creatine amidinohydrolase, EC 3.5.3.3
   H2O + creatine zwitterion ⇌ urea + sarcosine  (intracellular)

Genes: Cseg_0126, MetaCyc_GHVG_127_MONOMER, Cseg_2862, MetaCyc_GHVG_2903_MONOMER, Cseg_0084, Cseg_1459, Cseg_4091, Cseg_4092, MetaCyc_GHVG_85_MONOMER, Cseg_0816, Cseg_0823, Cseg_2257, Cseg_3881, MetaCyc_GHVG_2293_MONOMER, MetaCyc_GHVG_960_MONOMER, MetaCyc_GHVG_978_MONOMER, MetaCyc_GHVG_2600_MONOMER, MetaCyc_GHVG_2856_MONOMER, MetaCyc_GHVG_2869_MONOMER, MetaCyc_GHVG_4149_MONOMER, MetaCyc_GHVG_3935_MONOMER, MetaCyc_GHVG_4150_MONOMER, Cseg_0872, MetaCyc_GHVG_885_MONOMER, Cseg_3874, MetaCyc_GHVG_3928_MONOMER, Cseg_1679, MetaCyc_GHVG_1705_MONOMER, Cseg_2893, MetaCyc_GHVG_2935_MONOMER, Cseg_0560, MetaCyc_GHVG_571_MONOMER, Cseg_0456, Cseg_1471, Cseg_1985, Cseg_1555, Cseg_1263, Cseg_1619, MetaCyc_GHVG_1285_MONOMER, MetaCyc_GHVG_1644_MONOMER, MetaCyc_GHVG_1102_MONOMER, Cseg_3942, MetaCyc_GHVG_3997_MONOMER, Cseg_3941, MetaCyc_GHVG_3996_MONOMER, Cseg_2602, Cseg_2600, MetaCyc_GHVG_2636_MONOMER, Cseg_2601, MetaCyc_GHVG_592_MONOMER, MetaCyc_GHVG_826_MONOMER, MetaCyc_GHVG_995_MONOMER, MetaCyc_GHVG_1750_MONOMER, MetaCyc_GHVG_2171_MONOMER, MetaCyc_GHVG_2382_MONOMER, MetaCyc_GHVG_2637_MONOMER, MetaCyc_GHVG_2705_MONOMER, Cseg_3776, Cseg_3842, MetaCyc_GHVG_3896_MONOMER, Cseg_0251, MetaCyc_GHVG_258_MONOMER, Cseg_0824, MetaCyc_GHVG_837_MONOMER, Cseg_0813, Cseg_0822, Cseg_0581, Cseg_2668, Cseg_4065, Cseg_0980, Cseg_1163, MetaCyc_GHVG_4121_MONOMER, MetaCyc_GHVG_754_MONOMER, MetaCyc_GHVG_4119_MONOMER, MetaCyc_GHVG_829_MONOMER, MetaCyc_GHVG_836_MONOMER, MetaCyc_GHVG_834_MONOMER, MetaCyc_GHVG_131_MONOMER, MetaCyc_GHVG_3602_MONOMER, MetaCyc_GHVG_2813_MONOMER, MetaCyc_GHVG_1242_MONOMER, MetaCyc_GHVG_3343_MONOMER